Ubiquinone and other terpenoid-quinone biosynthesis - Thermotoga sp. Cell2
KEGG pathway thz00130
Organism: Thermotoga sp. Cell2 (Prokaryotes > Bacteria > Thermotogota > Thermotoga)
Genes are placed on KEGG's reference pathway by orthology. The organism may not use every step.
Only part of this genome's gene assignments is listed here.
Class: Metabolism > Metabolism of cofactors and vitamins

## Reactions
2-Methoxy-6-all-trans-polyprenyl-1,4-benzoquinol => 5-Methoxy-2-methyl-3-(all-trans-polyprenyl)benzene-1,4-diol. S-Adenosyl-L-methionine + 2-Methoxy-6-all-trans-polyprenyl-1,4-benzoquinol <=> S-Adenosyl-L-homocysteine + 5-Methoxy-2-methyl-3-(all-trans-polyprenyl)benzene-1,4-diol (R09737, EC 2.1.1.201). Catalysed by demethylmenaquinone methyltransferase / 2-methoxy-6-polyprenyl-1,4-benzoquinol methylase: CELL2_00920.
Demethylmenaquinol => Menaquinol. Demethylmenaquinol + S-Adenosyl-L-methionine <=> Menaquinol + S-Adenosyl-L-homocysteine (R09736, EC 2.1.1.163). Catalysed by demethylmenaquinone methyltransferase / 2-methoxy-6-polyprenyl-1,4-benzoquinol methylase: CELL2_00920.
2-Polyprenyl-6-methoxy-1,4-benzoquinone + S-Adenosyl-L-methionine <=> 2-Polyprenyl-3-methyl-6-methoxy-1,4-benzoquinone + S-Adenosyl-L-homocysteine (R08774). Catalysed by demethylmenaquinone methyltransferase / 2-methoxy-6-polyprenyl-1,4-benzoquinol methylase: CELL2_00920.
